Pathway: Carbon metabolism - Gimesia maris
KEGG pathway gmr01200
Organism: Gimesia maris (Prokaryotes > Bacteria > Planctomycetota > Gimesia)
Projected from a reference pathway through KEGG orthologs, so not all of it need apply to this organism.
Class: Pathway map

Pentose phosphate pathway (Pentose phosphate cycle) (module M00004, complete in this genome)
Step 1: beta-D-Glucose 6-phosphate => D-Glucono-1,5-lactone 6-phosphate. beta-D-Glucose 6-phosphate + NADP+ <=> D-Glucono-1,5-lactone 6-phosphate + NADPH + H+ (R02736, EC 1.1.1.363, 1.1.1.49). Catalysed by glucose-6-phosphate 1-dehydrogenase: zwf (GmarT_52200). Alternatively: beta-D-Glucose 6-phosphate + NAD+ <=> D-Glucono-1,5-lactone 6-phosphate + NADH + H+ (R10907, EC 1.1.1.363). Catalysed by glucose-6-phosphate 1-dehydrogenase: zwf.
Step 2: D-Glucono-1,5-lactone 6-phosphate => 6-Phospho-D-gluconate. D-Glucono-1,5-lactone 6-phosphate + H2O <=> 6-Phospho-D-gluconate (R02035, EC 3.1.1.31). Catalysed by 6-phosphogluconolactonase: pgl_1 (GmarT_23220), pgl_2 (GmarT_33380), pgl_3 (GmarT_35160), pgl_4 (GmarT_47410).
Step 3: 6-Phospho-D-gluconate => D-Ribulose 5-phosphate. 6-Phospho-D-gluconate + NADP+ <=> D-Ribulose 5-phosphate + CO2 + NADPH + H+ (R01528, EC 1.1.1.44). Catalysed by 6-phosphogluconate dehydrogenase: gndA (GmarT_23130). Alternatively: 6-Phospho-D-gluconate + NAD+ <=> D-Ribulose 5-phosphate + CO2 + NADH + H+ (R10221, EC 1.1.1.343). Catalysed by 6-phosphogluconate dehydrogenase: gndA.
Step 4: D-Ribulose 5-phosphate <=> D-Xylulose 5-phosphate (R01529, EC 5.1.3.1). Catalysed by ribulose-phosphate 3-epimerase: rpe (GmarT_25290).
Step 5: From the product of step 3: D-Ribulose 5-phosphate <=> D-Ribose 5-phosphate. D-Ribose 5-phosphate <=> D-Ribulose 5-phosphate (R01056, EC 5.3.1.6). Catalysed by ribose 5-phosphate isomerase B: rpiB (GmarT_07360), ywlF (GmarT_12060).
Step 6: D-Ribose 5-phosphate + D-Xylulose 5-phosphate <=> Sedoheptulose 7-phosphate + D-Glyceraldehyde 3-phosphate. Sedoheptulose 7-phosphate + D-Glyceraldehyde 3-phosphate <=> D-Ribose 5-phosphate + D-Xylulose 5-phosphate (R01641, EC 2.2.1.1). Catalysed by transketolase: tkt (GmarT_41680), dxs_2 (GmarT_53630), tktA (GmarT_53640).
Step 7: Sedoheptulose 7-phosphate + D-Glyceraldehyde 3-phosphate <=> D-Erythrose 4-phosphate + D-Fructose 6-phosphate (R08575, EC 2.2.1.2). Catalysed by transaldolase: tal_1 (GmarT_52590).
Step 8: D-Erythrose 4-phosphate + D-Xylulose 5-phosphate <=> D-Fructose 6-phosphate + D-Glyceraldehyde 3-phosphate. D-Fructose 6-phosphate + D-Glyceraldehyde 3-phosphate <=> D-Erythrose 4-phosphate + D-Xylulose 5-phosphate (R01067, EC 2.2.1.1). Catalysed by transketolase: tkt, dxs_2, tktA.
Step 9: D-Fructose 6-phosphate <=> alpha-D-Glucose 6-phosphate. alpha-D-Glucose 6-phosphate <=> D-Fructose 6-phosphate (R13199, EC 5.3.1.9). Catalysed by glucose-6-phosphate isomerase: pgi (GmarT_41690).
Step 10: alpha-D-Glucose 6-phosphate <=> beta-D-Glucose 6-phosphate (R02739, EC 5.3.1.9). Catalysed by glucose-6-phosphate isomerase: pgi.

Glycolysis (Embden-Meyerhof pathway), glucose => pyruvate (module M00001, complete in this genome)
Step 1: alpha-D-Glucose => alpha-D-Glucose 6-phosphate. ATP + alpha-D-Glucose <=> ADP + alpha-D-Glucose 6-phosphate (R01786, EC 2.7.1.2). Catalysed by glucokinase: glcK_1 (GmarT_48740), glcK_2 (GmarT_56340).
Step 2: alpha-D-Glucose 6-phosphate <=> D-Fructose 6-phosphate. Reaction R13199 (pgi), as in step 9 of module M00004.
Step 3: D-Fructose 6-phosphate => D-Fructose 1,6-bisphosphate. ATP + D-Fructose 6-phosphate <=> ADP + D-Fructose 1,6-bisphosphate (R00756, EC 2.7.1.11). Catalysed by ATP-dependent phosphofructokinase / diphosphate-dependent phosphofructokinase: pfp (GmarT_03490), pfkA1 (GmarT_23150), pfkA (GmarT_30020).
Step 4: D-Fructose 1,6-bisphosphate <=> Glycerone phosphate + D-Glyceraldehyde 3-phosphate (R01068, EC 4.1.2.13). Catalysed by fructose-bisphosphate aldolase, class I: GmarT_42680; fructose-bisphosphate aldolase, class II: fba (GmarT_10280).
Step 5: Glycerone phosphate <=> D-Glyceraldehyde 3-phosphate. D-Glyceraldehyde 3-phosphate <=> Glycerone phosphate (R01015, EC 5.3.1.1). Catalysed by triosephosphate isomerase (TIM): GmarT_20920.
Step 6: D-Glyceraldehyde 3-phosphate <=> 3-Phospho-D-glyceroyl phosphate. D-Glyceraldehyde 3-phosphate + Orthophosphate + NAD+ <=> 3-Phospho-D-glyceroyl phosphate + NADH + H+ (R01061, EC 1.2.1.12). Catalysed by glyceraldehyde 3-phosphate dehydrogenase (phosphorylating): gapA (GmarT_25300).
Step 7: 3-Phospho-D-glyceroyl phosphate <=> 3-Phospho-D-glycerate. ATP + 3-Phospho-D-glycerate <=> ADP + 3-Phospho-D-glyceroyl phosphate (R01512, EC 2.7.2.3). Catalysed by phosphoglycerate kinase: pgk (GmarT_04920).
Step 8: 3-Phospho-D-glycerate <=> 2-Phospho-D-glycerate. 2-Phospho-D-glycerate <=> 3-Phospho-D-glycerate (R01518, EC 5.4.2.12). Catalysed by 2,3-bisphosphoglycerate-independent phosphoglycerate mutase: GmarT_49550, GmarT_60010.
Step 9: 2-Phospho-D-glycerate <=> Phosphoenolpyruvate. 2-Phospho-D-glycerate <=> Phosphoenolpyruvate + H2O (R00658, EC 4.2.1.11). Catalysed by enolase 1/2/3: eno_1 (GmarT_34890), eno_2 (GmarT_57620).
Step 10: Phosphoenolpyruvate => Pyruvate. ATP + Pyruvate <=> ADP + Phosphoenolpyruvate (R00200, EC 2.7.1.40). Catalysed by pyruvate kinase: pyk (GmarT_57340).

Citrate cycle (TCA cycle, Krebs cycle) (module M00009, complete in this genome)
Step 1: Acetyl-CoA + Oxaloacetate <=> Citrate. Citrate + CoA <=> Acetyl-CoA + H2O + Oxaloacetate (R00351, EC 2.3.3.1, 2.3.3.5). Catalysed by citrate synthase: citZ_2 (GmarT_54180); 2-methylcitrate synthase: citZ_2 (GmarT_54180), citZ_1 (GmarT_47620).
Step 2: Citrate => Isocitrate. Citrate <=> cis-Aconitate + H2O (R01325, EC 4.2.1.3). Catalysed by aconitate hydratase A / 2-methylisocitrate dehydratase: acn (GmarT_12210). Then: Isocitrate <=> cis-Aconitate + H2O (R01900, EC 4.2.1.3). Catalysed by aconitate hydratase A / 2-methylisocitrate dehydratase: acn. Alternatively: Citrate <=> Isocitrate (R01324, EC 4.2.1.3). Catalysed by aconitate hydratase A / 2-methylisocitrate dehydratase: acn.
Step 3: Isocitrate <=> 2-Oxoglutarate. Isocitrate + NAD+ <=> 2-Oxoglutarate + CO2 + NADH + H+ (R00709, EC 1.1.1.41). Catalysed by isocitrate dehydrogenase (NAD+): icd (GmarT_60040).
Step 4: 2-Oxoglutarate + Enzyme N6-(lipoyl)lysine => [Dihydrolipoyllysine-residue succinyltransferase] S-succinyldihydrolipoyllysine. 2-Oxoglutarate + Thiamin diphosphate <=> 3-Carboxy-1-hydroxypropyl-ThPP + CO2 (R00621, EC 1.2.4.2). Catalysed by 2-oxoglutarate dehydrogenase E1 component: sucA (GmarT_39520). Then: 3-Carboxy-1-hydroxypropyl-ThPP + Enzyme N6-(lipoyl)lysine <=> [Dihydrolipoyllysine-residue succinyltransferase] S-succinyldihydrolipoyllysine + Thiamin diphosphate (R03316, EC 1.2.4.2). Catalysed by 2-oxoglutarate dehydrogenase E1 component: sucA. Alternatively: 2-Oxoglutarate + Enzyme N6-(lipoyl)lysine <=> [Dihydrolipoyllysine-residue succinyltransferase] S-succinyldihydrolipoyllysine + CO2 (R01700, EC 1.2.4.2). Catalysed by 2-oxoglutarate dehydrogenase E1 component: sucA.
Step 5: [Dihydrolipoyllysine-residue succinyltransferase] S-succinyldihydrolipoyllysine => Succinyl-CoA + Enzyme N6-(dihydrolipoyl)lysine. Succinyl-CoA + Enzyme N6-(dihydrolipoyl)lysine <=> CoA + [Dihydrolipoyllysine-residue succinyltransferase] S-succinyldihydrolipoyllysine (R02570, EC 2.3.1.61). Catalysed by 2-oxoglutarate dehydrogenase E2 component (dihydrolipoamide succinyltransferase): sucB (GmarT_44900).
Step 6: Enzyme N6-(dihydrolipoyl)lysine => Enzyme N6-(lipoyl)lysine. Enzyme N6-(dihydrolipoyl)lysine + NAD+ <=> Enzyme N6-(lipoyl)lysine + NADH + H+ (R07618, EC 1.8.1.4). Catalysed by dihydrolipoyl dehydrogenase: lpdA (GmarT_36470), lpd (GmarT_44910).
- Alternative to steps 4-5: 2-Oxoglutarate <=> Succinyl-CoA. 2 Reduced ferredoxin + Succinyl-CoA + CO2 + 2 H+ <=> 2 Oxidized ferredoxin + 2-Oxoglutarate + CoA (R01197, EC 1.2.7.11, 1.2.7.3). Catalysed by 2-oxoglutarate/2-oxoacid ferredoxin oxidoreductase subunit alpha: korA (GmarT_53710); 2-oxoglutarate/2-oxoacid ferredoxin oxidoreductase subunit beta: korB (GmarT_53700).
Step 7: Succinyl-CoA <=> Succinate. ATP + Succinate + CoA <=> ADP + Orthophosphate + Succinyl-CoA (R00405, EC 6.2.1.5). Catalysed by succinyl-CoA synthetase alpha subunit: sucD_1 (GmarT_13300); succinyl-CoA synthetase beta subunit: sucC (GmarT_13290).
Step 8: Succinate <=> Fumarate. Quinone + Succinate <=> Hydroquinone + Fumarate (R02164, EC 1.3.5.1). Catalysed by succinate dehydrogenase flavoprotein subunit: frdA (GmarT_12680); succinate dehydrogenase iron-sulfur subunit: frdB (GmarT_12690); succinate dehydrogenase cytochrome b subunit: GmarT_12670.
Step 9: Fumarate <=> (S)-Malate. (S)-Malate <=> Fumarate + H2O (R01082, EC 4.2.1.2). Catalysed by fumarate hydratase, class II: fumC (GmarT_02350).
Step 10: (S)-Malate <=> Oxaloacetate. (S)-Malate + NAD+ <=> Oxaloacetate + NADH + H+ (R00342, EC 1.1.1.37). Catalysed by malate dehydrogenase: mdh_2 (GmarT_36500).

Glycine cleavage system (module M00621, complete in this genome)
Step 1: Glycine + Lipoylprotein <=> [Protein]-S8-aminomethyldihydrolipoyllysine + CO2 (R03425, EC 1.4.4.2). Catalysed by glycine cleavage system P protein (glycine dehydrogenase) subunit 1: gcvPA (GmarT_12040); glycine cleavage system P protein (glycine dehydrogenase) subunit 2: gcvPB (GmarT_12030).
Step 2: [Protein]-S8-aminomethyldihydrolipoyllysine + Tetrahydrofolate <=> Dihydrolipoylprotein + 5,10-Methylenetetrahydrofolate + Ammonia (R04125, EC 2.1.2.10). Catalysed by glycine cleavage system T protein (aminomethyltransferase): gcvT_1 (GmarT_12700).
Step 3: Dihydrolipoylprotein => Lipoylprotein. Dihydrolipoylprotein + NAD+ <=> Lipoylprotein + NADH + H+ (R03815, EC 1.8.1.4). Catalysed by dihydrolipoyl dehydrogenase: lpdA, lpd.
Step 4: From the substrate of step 2: Glycine + Tetrahydrofolate => Ammonia + 5,10-Methylenetetrahydrofolate. Glycine + Tetrahydrofolate + NAD+ <=> 5,10-Methylenetetrahydrofolate + Ammonia + CO2 + NADH + H+ (R01221, EC 1.4.1.27). Catalysed by glycine cleavage system P protein (glycine dehydrogenase) subunit 1: gcvPA; glycine cleavage system P protein (glycine dehydrogenase) subunit 2: gcvPB; dihydrolipoyl dehydrogenase: lpdA, lpd; glycine cleavage system T protein (aminomethyltransferase): gcvT_1; glycine cleavage system H protein: gcvH_1 (GmarT_12050), gcvH_2 (GmarT_47110).

Cysteine biosynthesis, serine => cysteine (module M00021, complete in this genome)
Step 1: L-Serine => O-Acetyl-L-serine. L-Serine + Acetyl-CoA <=> O-Acetyl-L-serine + CoA (R00586, EC 2.3.1.30). Catalysed by serine O-acetyltransferase: cysE_1 (GmarT_33320), cysE_2 (GmarT_55490).
Step 2: O-Acetyl-L-serine + Hydrogen sulfide => L-Cysteine. O-Acetyl-L-serine + Hydrogen sulfide <=> L-Cysteine + Acetate (R00897, EC 2.5.1.47). Catalysed by cysteine synthase: cysK (GmarT_59150).

Phosphate acetyltransferase-acetate kinase pathway, acetyl-CoA => acetate (module M00579, complete in this genome)
Step 1: Acetyl-CoA <=> Acetyl phosphate. Acetyl-CoA + Orthophosphate <=> CoA + Acetyl phosphate (R00230, EC 2.3.1.8). Catalysed by putative phosphotransacetylase: pduL (GmarT_50950).
Step 2: Acetyl phosphate <=> Acetate. ATP + Acetate <=> ADP + Acetyl phosphate (R00315, EC 2.7.2.1). Catalysed by acetate kinase: ackA (GmarT_50980).

Reductive citrate cycle (Arnon-Buchanan cycle) (module M00173, partly present)
Step 1: Acetyl-CoA <=> Pyruvate. 2 Reduced ferredoxin + Acetyl-CoA + CO2 + 2 H+ <=> 2 Oxidized ferredoxin + Pyruvate + CoA (R01196, EC 1.2.7.11). Catalysed by 2-oxoglutarate/2-oxoacid ferredoxin oxidoreductase subunit alpha: korA; 2-oxoglutarate/2-oxoacid ferredoxin oxidoreductase subunit beta: korB.
Step 2: Pyruvate => Phosphoenolpyruvate. ATP + Pyruvate + H2O <=> AMP + Phosphoenolpyruvate + Orthophosphate (R00199, EC 2.7.9.2). Catalysed by pyruvate, water dikinase: ppsA_1 (GmarT_18930), ppsA_2 (GmarT_23940). Alternatively: ATP + Pyruvate + Orthophosphate <=> AMP + Phosphoenolpyruvate + Diphosphate (R00206, EC 2.7.9.1). Catalysed by pyruvate, orthophosphate dikinase: ppdK (GmarT_11580).
Step 3: Phosphoenolpyruvate => Oxaloacetate. Reaction R00345. No gene is listed for this step.
- Alternative to steps 2-3: Pyruvate => Oxaloacetate. ATP + Pyruvate + HCO3- <=> ADP + Orthophosphate + Oxaloacetate (R00344, EC 6.4.1.1). Catalysed by pyruvate carboxylase: cfiB (GmarT_47210).
Step 4: Oxaloacetate <=> (S)-Malate. Reaction R00342 (mdh_2), as in step 10 of module M00009.
Step 5: (S)-Malate <=> Fumarate. Reaction R01082 (fumC), as in step 9 of module M00009.
Step 6: Fumarate <=> Succinate. Reaction R02164 (frdA, frdB, GmarT_12670), as in step 8 of module M00009.
Step 7: Succinate <=> Succinyl-CoA. Reaction R00405 (sucD_1, sucC), as in step 7 of module M00009.
Step 8: Succinyl-CoA <=> 2-Oxoglutarate. Reaction R01197 (korA, korB), as in the alternative to steps 4-5 of module M00009.
Step 9: 2-Oxoglutarate <=> Isocitrate. Reaction R00267. No gene is listed for this step.
Step 10: Isocitrate => cis-Aconitate. Reaction R01900 (acn), as in step 2 of module M00009.
Step 11: cis-Aconitate => Citrate. Reaction R01325 (acn), as in step 2 of module M00009.
Step 12: Citrate => (3S)-Citryl-CoA. Reaction R01322. No gene is listed for this step.
Step 13: (3S)-Citryl-CoA => Oxaloacetate + Acetyl-CoA. Reaction R00354. No gene is listed for this step.

Formaldehyde assimilation, serine pathway (module M00346, partly present)
Step 1: Glycine => L-Serine. 5,10-Methylenetetrahydrofolate + Glycine + H2O <=> Tetrahydrofolate + L-Serine (R00945, EC 2.1.2.1). Catalysed by glycine hydroxymethyltransferase: glyA (GmarT_22570).
Step 2: L-Serine => Hydroxypyruvate. L-Serine + Glyoxylate <=> Hydroxypyruvate + Glycine (R00588, EC 2.6.1.45). Catalysed by alanine-glyoxylate transaminase / serine-glyoxylate transaminase / serine-pyruvate transaminase: pucG (GmarT_49220).
Step 3: Hydroxypyruvate => D-Glycerate. Reaction R01388. No gene is listed for this step.
Step 4: D-Glycerate => 2-Phospho-D-glycerate. D-Glycerate + ATP <=> 2-Phospho-D-glycerate + ADP (R08572, EC 2.7.1.165). Catalysed by glycerate 2-kinase: ttuD (GmarT_10210).
Step 5: 2-Phospho-D-glycerate <=> Phosphoenolpyruvate. Reaction R00658 (eno_1, eno_2), as in step 9 of module M00001.
Step 6: Phosphoenolpyruvate => Oxaloacetate. Reaction R00345. No gene is listed for this step.
Step 7: Oxaloacetate <=> (S)-Malate. Reaction R00342 (mdh_2), as in step 10 of module M00009.
Step 8: (S)-Malate => L-Malyl-CoA. Reaction R01256. No gene is listed for this step.
Step 9: L-Malyl-CoA <=> Glyoxylate. Reaction R00473. No gene is listed for this step.
Step 10: Glyoxylate => Glycine. Reaction R00588 (pucG), as in step 2 of module M00346.

Semi-phosphorylative Entner-Doudoroff pathway, gluconate => glycerate-3P (module M00308, partly present)
Step 1: D-Gluconic acid => 2-Dehydro-3-deoxy-D-gluconate. Reaction R01538. No gene is listed for this step.
Step 2: 2-Dehydro-3-deoxy-D-gluconate => 2-Dehydro-3-deoxy-6-phospho-D-gluconate. ATP + 2-Dehydro-3-deoxy-D-gluconate <=> ADP + 2-Dehydro-3-deoxy-6-phospho-D-gluconate (R01541, EC 2.7.1.45). Catalysed by 2-dehydro-3-deoxygluconokinase: kdgK_3 (GmarT_59340).
Step 3: 2-Dehydro-3-deoxy-6-phospho-D-gluconate <=> D-Glyceraldehyde 3-phosphate + Pyruvate (R05605, EC 4.1.2.14). Catalysed by 2-dehydro-3-deoxyphosphogluconate aldolase / (4S)-4-hydroxy-2-oxoglutarate aldolase: kdgA (GmarT_24640).
Step 4: D-Glyceraldehyde 3-phosphate <=> 3-Phospho-D-glyceroyl phosphate. Reaction R01061 (gapA), as in step 6 of module M00001.
Step 5: 3-Phospho-D-glyceroyl phosphate <=> 3-Phospho-D-glycerate. Reaction R01512 (pgk), as in step 7 of module M00001.

Serine biosynthesis, glycerate-3P => serine (module M00020, partly present)
Step 1: 3-Phospho-D-glycerate => 3-Phosphonooxypyruvate. 3-Phospho-D-glycerate + NAD+ <=> 3-Phosphonooxypyruvate + NADH + H+ (R01513, EC 1.1.1.95). Catalysed by D-3-phosphoglycerate dehydrogenase / 2-oxoglutarate reductase: serA_2 (GmarT_04030), hprA_1 (GmarT_43560).
Step 2: 3-Phosphonooxypyruvate => O-Phospho-L-serine. O-Phospho-L-serine + 2-Oxoglutarate <=> 3-Phosphonooxypyruvate + L-Glutamate (R04173, EC 2.6.1.52). Catalysed by phosphoserine aminotransferase: serC (GmarT_35580).
Step 3: O-Phospho-L-serine => L-Serine. Reaction R00582. No gene is listed for this step.

Further reactions
- Acetyl-CoA => Malonyl-CoA. ATP + Acetyl-CoA + HCO3- <=> ADP + Orthophosphate + Malonyl-CoA (R00742, EC 6.4.1.2). Catalysed by acetyl-CoA carboxylase, biotin carboxylase subunit: accC (GmarT_03480); acetyl-CoA carboxylase carboxyl transferase subunit alpha: accA (GmarT_21740); acetyl-CoA carboxylase carboxyl transferase subunit beta: accD (GmarT_25270); acetyl-CoA carboxylase biotin carboxyl carrier protein: accB (GmarT_03470).
- Acetoacetyl-CoA <=> Acetyl-CoA. 2 Acetyl-CoA <=> CoA + Acetoacetyl-CoA (R00238, EC 2.3.1.9). Catalysed by acetyl-CoA C-acetyltransferase: thlA (GmarT_36830).
- D-Erythrose 4-phosphate + Glycerone phosphate => Sedoheptulose 1,7-bisphosphate. Sedoheptulose 1,7-bisphosphate <=> Glycerone phosphate + D-Erythrose 4-phosphate (R01829, EC 4.1.2.13). Catalysed by fructose-bisphosphate aldolase, class I: GmarT_42680; fructose-bisphosphate aldolase, class II: fba.
- Hydrogen peroxide => Oxygen. 2 Hydrogen peroxide <=> Oxygen + 2 H2O (R00009, EC 1.11.1.6). Catalysed by catalase: katA (GmarT_17880).
- Glyoxylate + L-Glutamate => 2-Oxoglutarate + Glycine. Glycine + 2-Oxoglutarate <=> Glyoxylate + L-Glutamate (R00372, EC 2.6.1.44). Catalysed by alanine-glyoxylate transaminase / serine-glyoxylate transaminase / serine-pyruvate transaminase: pucG.
- Glyoxylate => Glycine. L-Alanine + Glyoxylate <=> Pyruvate + Glycine (R00369, EC 2.6.1.44). Catalysed by alanine-glyoxylate transaminase / serine-glyoxylate transaminase / serine-pyruvate transaminase: pucG.
- (S)-Malate <=> Pyruvate. (S)-Malate + NAD+ <=> Pyruvate + CO2 + NADH + H+ (R00214, EC 1.1.1.38). Catalysed by malate dehydrogenase (oxaloacetate-decarboxylating): maeA (GmarT_51670).
- CO2 <=> Formylmethanofuran. Formylmethanofuran + 2 Oxidized ferredoxin + H2O <=> Methanofuran + 2 Reduced ferredoxin + CO2 + 2 H+ (R03015, EC 1.2.7.12). Catalysed by formylmethanofuran dehydrogenase subunit A: fhcA (GmarT_38790); formylmethanofuran dehydrogenase subunit B: GmarT_27960; formylmethanofuran dehydrogenase subunit C: fhcC (GmarT_20640).
- Formylmethanofuran => 5-Formyl-5,6,7,8-tetrahydromethanopterin. Formylmethanofuran + 5,6,7,8-Tetrahydromethanopterin <=> Methanofuran + 5-Formyl-5,6,7,8-tetrahydromethanopterin (R03390, EC 2.3.1.101). Catalysed by formylmethanofuran--tetrahydromethanopterin N-formyltransferase: fhcD (GmarT_39510).
- 5-Formyl-5,6,7,8-tetrahydromethanopterin <=> 5,10-Methenyltetrahydromethanopterin. 5,10-Methenyltetrahydromethanopterin + H2O <=> 5-Formyl-5,6,7,8-tetrahydromethanopterin + H+ (R03464, EC 3.5.4.27). Catalysed by methenyltetrahydromethanopterin cyclohydrolase: mch (GmarT_12110).
- Acetate => Acetyl-CoA. ATP + Acetate + CoA <=> AMP + Diphosphate + Acetyl-CoA (R00235, EC 6.2.1.1). Catalysed by acetyl-CoA synthetase: acsA (GmarT_01440), acs (GmarT_36840).
- Formate + Tetrahydrofolate => 10-Formyltetrahydrofolate. Tetrahydrofolate + Formate + ATP <=> ADP + Orthophosphate + 10-Formyltetrahydrofolate (R00943, EC 6.3.4.3). Catalysed by formate--tetrahydrofolate ligase: fhs (GmarT_49410).
- 10-Formyltetrahydrofolate => 5,10-Methenyltetrahydrofolate. 5,10-Methenyltetrahydrofolate + H2O <=> 10-Formyltetrahydrofolate + H+ (R01655, EC 3.5.4.9). Catalysed by methylenetetrahydrofolate dehydrogenase (NADP+) / methenyltetrahydrofolate cyclohydrolase: folD (GmarT_40100).
- 5,10-Methenyltetrahydrofolate => 5,10-Methylenetetrahydrofolate. 5,10-Methylenetetrahydrofolate + NADP+ <=> 5,10-Methenyltetrahydrofolate + NADPH (R01220, EC 1.5.1.5). Catalysed by methylenetetrahydrofolate dehydrogenase (NADP+) / methenyltetrahydrofolate cyclohydrolase: folD.
- 5,10-Methylenetetrahydrofolate => 5-Methyltetrahydrofolate. 5-Methyltetrahydrofolate + NAD+ <=> 5,10-Methylenetetrahydrofolate + NADH + H+ (R07168, EC 1.5.1.54). Catalysed by methylenetetrahydrofolate reductase (NADH): metF (GmarT_60280).
- D-Ribulose 5-phosphate + Formaldehyde <=> D-arabino-Hex-3-ulose 6-phosphate (R05338, EC 4.1.2.43). Catalysed by 3-hexulose-6-phosphate synthase: hxlA (GmarT_59230).
- Oxaloacetate => Phosphoenolpyruvate. ATP + Oxaloacetate <=> ADP + Phosphoenolpyruvate + CO2 (R00341, EC 4.1.1.49). Catalysed by phosphoenolpyruvate carboxykinase (ATP): pckA (GmarT_20670).
- D-Ribose 5-phosphate <=> 5-Phospho-alpha-D-ribose 1-diphosphate. ATP + D-Ribose 5-phosphate <=> AMP + 5-Phospho-alpha-D-ribose 1-diphosphate (R01049, EC 2.7.6.1). Catalysed by ribose-phosphate pyrophosphokinase: prs_1 (GmarT_35590), prs_2 (GmarT_43370).
- 2-Oxoglutarate <=> L-Glutamate. L-Glutamate + NADP+ + H2O <=> 2-Oxoglutarate + Ammonia + NADPH + H+ (R00248, EC 1.4.1.3). Catalysed by glutamate dehydrogenase (NAD(P)+): gdhA_1 (GmarT_12870), gdhA_2 (GmarT_16660).
- (Z)-But-2-ene-1,2,3-tricarboxylate <=> (2S,3R)-3-Hydroxybutane-1,2,3-tricarboxylate. (2S,3R)-3-Hydroxybutane-1,2,3-tricarboxylate <=> (Z)-But-2-ene-1,2,3-tricarboxylate + H2O (R04425, EC 4.2.1.99). Catalysed by aconitate hydratase A / 2-methylisocitrate dehydratase: acn.
- Pyruvate => Acetyl-CoA. Pyruvate + CoA + NAD+ <=> Acetyl-CoA + CO2 + NADH + H+ (R00209, EC 1.2.1.104). Catalysed by pyruvate dehydrogenase E1 component: aceE (GmarT_36450); dihydrolipoyl dehydrogenase: lpdA, lpd; pyruvate dehydrogenase E2 component (dihydrolipoyllysine-residue acetyltransferase): aceF (GmarT_36460).
- 2-Oxoglutarate => Succinyl-CoA. 2-Oxoglutarate + CoA + NAD+ <=> Succinyl-CoA + CO2 + NADH + H+ (R08549, EC 1.2.1.105). Catalysed by 2-oxoglutarate dehydrogenase E1 component: sucA; dihydrolipoyl dehydrogenase: lpdA, lpd; 2-oxoglutarate dehydrogenase E2 component (dihydrolipoamide succinyltransferase): sucB.
- alpha-D-Glucose 6-phosphate <=> beta-D-Fructose 6-phosphate (R02740, EC 5.3.1.9). Catalysed by glucose-6-phosphate isomerase: pgi.
- L-Serine => Ammonia + Pyruvate. L-Serine <=> Pyruvate + Ammonia (R00220, EC 4.3.1.19). Catalysed by threonine dehydratase: ilvA (GmarT_31010), tdcB (GmarT_50420).
- Formylmethanofuran => Formate. Formylmethanofuran + H2O <=> Formate + Methanofuran (R08060, EC 1.2.7.12). Catalysed by formylmethanofuran dehydrogenase subunit A: fhcA; formylmethanofuran dehydrogenase subunit B: GmarT_27960; formylmethanofuran dehydrogenase subunit C: fhcC.
- Formaldehyde => 5,10-Methylenetetrahydromethanopterin. 5,6,7,8-Tetrahydromethanopterin + Formaldehyde <=> 5,10-Methylenetetrahydromethanopterin + H2O (R08058, EC 4.2.1.147). Catalysed by 5,6,7,8-tetrahydromethanopterin hydro-lyase: fae_1 (GmarT_10980), fae_2 (GmarT_49910).
- Links beta-D-Glucose and D-Glucono-1,5-lactone. beta-D-Glucose + NAD+ <=> D-Glucono-1,5-lactone + NADH + H+ (R01520, EC 1.1.1.47). Catalysed by glucose 1-dehydrogenase: kduD (GmarT_19690), ycdF_2 (GmarT_56430).
- D-Glucono-1,5-lactone => D-Gluconic acid. D-Glucono-1,5-lactone + H2O <=> D-Gluconic acid (R01519, EC 3.1.1.17). Catalysed by gluconolactonase: gnl_1 (GmarT_02370), gnl_2 (GmarT_03290), gnl_3 (GmarT_10810), gnl_4 (GmarT_39380), gnl_5 (GmarT_44890).
- Links beta-D-Glucose and D-Glucono-1,5-lactone. beta-D-Glucose + NADP+ <=> D-Glucono-1,5-lactone + NADPH + H+ (R01521, EC 1.1.1.47). Catalysed by glucose 1-dehydrogenase: kduD, ycdF_2.

Modules complete in this genome
- Cysteine biosynthesis, serine => cysteine (M00021)
- Citrate cycle, first carbon oxidation, oxaloacetate => 2-oxoglutarate (M00010)
- Citrate cycle, second carbon oxidation, 2-oxoglutarate => oxaloacetate (M00011)
- Glycolysis, core module involving three-carbon compounds (M00002)
- Pentose phosphate pathway (Pentose phosphate cycle) (M00004)
- PRPP biosynthesis, ribose-5P => PRPP (M00005)
- Pentose phosphate pathway, oxidative phase, glucose-6P => ribulose-5P (M00006)
- Glycolysis (Embden-Meyerhof pathway), glucose => pyruvate (M00001)
- Pentose phosphate pathway, non-oxidative phase, fructose-6P => ribose-5P (M00007)
- Citrate cycle (TCA cycle, Krebs cycle) (M00009)
- Glycine cleavage system (M00621)
- Phosphate acetyltransferase-acetate kinase pathway, acetyl-CoA => acetate (M00579)
- Pyruvate oxidation, pyruvate => acetyl-CoA (M00307)
